Two-component system - Mycobacterium canettii CIPT 140010059
KEGG pathway mce02020
Organism: Mycobacterium canettii CIPT 140010059 (Prokaryotes > Bacteria > Actinomycetota > Mycobacterium)
Projected from a reference pathway through KEGG orthologs, so not all of it need apply to this organism.
Only part of this genome's gene assignments is listed here.
Class: Environmental Information Processing > Signal transduction

Two-component signal transduction systems enable bacteria to sense, respond, and adapt to changes in their environment or in their intracellular state. Each two-component system consists of a sensor protein-histidine kinase (HK) and a response regulator (RR). In the prototypical two-component pathway, the sensor HK phosphorylates its own conserved His residue in response to a signal(s) in the environment. Subsequently, the phosphoryl group of HK is transferred onto a specific Asp residue on the RR. The activated RR can then effect changes in cellular physiology, often by regulating gene expression. Two-component pathways thus often enable cells to sense and respond to stimuli by inducing changes in transcription.

Interactions and regulation (reference wiring, genes placed by orthology)
  narL represses expression of frdA, frdB, frdC and frdD.
  narL induces expression of narG/MCAN_17501 [narG], narH/MCAN_17491 [narH] and narI/MCAN_17471 [narI].
  Orthophosphate is linked to senX3 (relation type not given).
  senX3 activates regX3 by phosphorylation.
  regX3 induces expression of pstS3/pstS2/pstS1 and senX3.
  Potassium cation activates kdpD.
  kdpD activates kdpE by phosphorylation.
  kdpE induces expression of kdpA, kdpB and kdpC.
  mprB activates mprA by phosphorylation.
  mprA induces expression of pepD.
  CO is linked to MCAN_20501 [dosT] and devS (relation type not given).
  devS activates devR by phosphorylation.
  MCAN_20501 [dosT] activates devR by phosphorylation.
  Nitric oxide is linked to MCAN_20501 [dosT] and devS (relation type not given).
  Oxygen is linked to prrB (relation type not given).
  prrB activates prrA by phosphorylation.
  trcS activates trcR by phosphorylation.
  mtrB activates mtrA by phosphorylation.
  mtrA induces expression of dnaA.
  glnD activates glnB.

Genes
  mez (MCAN_23641): putative [NAD] dependent malate oxidoreductase MEZ (malic enzyme) (NAD-malic enzyme) (malate dehydrogenase (oxaloacetate decarboxylating)) (pyruvic-malic carboxylase) (NAD-ME) [K00027; EC 1.1.1.38]
  frdA (MCAN_15741): putative fumarate reductase [flavoprotein subunit] FRDA (fumarate dehydrogenase) (fumaric hydrogenase) [K00244; EC 1.3.5.1]
  frdB (MCAN_15751): putative fumarate reductase [iron-sulfur subunit] FRDB (fumarate dehydrogenase) (fumaric hydrogenase) [K00245; EC 1.3.5.1]
  frdC (MCAN_15761): putative fumarate reductase [membrane anchor subunit] FRDC (fumarate dehydrogenase) (fumaric hydrogenase) [K00246]
  frdD (MCAN_15771): putative fumarate reductase [membrane anchor subunit] FRDD (FUMARATE dehydrogenase) (fumaric hydrogenase) [K00247]
  narG (MCAN_11721): putative respiratory nitrate reductase (alpha chain) NARG [K00370; EC 1.7.5.1, 1.7.99.-]
  MCAN_17501: nitrate reductase, alpha subunit [K00370; EC 1.7.5.1, 1.7.99.-]
  narH (MCAN_11731): putative respiratory nitrate reductase (beta chain) NARH [K00371; EC 1.7.5.1, 1.7.99.-]
  MCAN_17491: respiratory nitrate reductase beta subunit [K00371; EC 1.7.5.1, 1.7.99.-]
  narI (MCAN_11751): putative respiratory nitrate reductase (gamma chain) NARI [K00374; EC 1.7.5.1, 1.7.99.-]
  MCAN_17471: respiratory nitrate reductase, gamma subunit [K00374; EC 1.7.5.1, 1.7.99.-]
  cydA (MCAN_16311): putative integral membrane cytochrome D ubiquinol oxidase (subunit I) cydA (cytochrome BD-I oxidase subunit I) [K00425; EC 7.1.1.7]
  cydB (MCAN_16301): putative integral membrane cytochrome D ubiquinol oxidase (subunit II) cydB (cytochrome BD-I oxidase subunit II) [K00426; EC 7.1.1.7]
  fadA2 (MCAN_02501): putative acetyl-CoA acyltransferase FADA2 (3-ketoacyl-CoA thiolase) (beta-ketothiolase) [K00626; EC 2.3.1.9]
  fadA (MCAN_08611): putative acyl-CoA thiolase FADA [K00626; EC 2.3.1.9]
  MCAN_09141: putative lipid carrier protein or keto acyl-CoA thiolase [K00626; EC 2.3.1.9]
  fadA3 (MCAN_10801): putative beta-ketoacyl CoA thiolase FADA3 [K00626; EC 2.3.1.9]
  fadA4 (MCAN_13411): putative acetyl-CoA acetyltransferase FADA4 (acetoacetyl-CoA thiolase) [K00626; EC 2.3.1.9]
  MCAN_18821: conserved hypothetical protein [K00626; EC 2.3.1.9]
  ltp3 (MCAN_35341): putative lipid carrier protein or keto acyl-CoA thiolase LTP3 [K00626; EC 2.3.1.9]
  fadA5 (MCAN_35571): putative acetyl-CoA acetyltransferase FADA5 (acetoacetyl-CoA thiolase) [K00626; EC 2.3.1.9]
  fadA6 (MCAN_35671): putative acetyl-CoA acetyltransferase FADA6 (acetoacetyl-CoA thiolase) [K00626; EC 2.3.1.9]
  glnD (MCAN_29391): putative [protein-PII] uridylyltransferase GLND (PII uridylyl-transferase) (uridylyl removing enzyme) (UTASE) [K00990; EC 2.7.7.59]
  celA1 (MCAN_00611): putative cellulase CELA1 (endoglucanase) (endo-1,4-beta-glucanase) (FI-CMCASE) (carboxymethyl cellulase) [K01179; EC 3.2.1.4]
  celA2a (MCAN_10981): putative cellulase CELA2A (endo-1,4-beta-glucanase) (endoglucanase) (carboxymethyl cellulase) [K01179; EC 3.2.1.4]
  celA2b (MCAN_10991): putative cellulase CELA2B (endo-1,4-beta-glucanase) (endoglucanase) (carboxymethyl cellulase) [K01179; EC 3.2.1.4]
  kdpA (MCAN_10351): potassium-transporting ATPase potassium-binding subunit [K01546]
  kdpB (MCAN_10361): putative potassium-transporting P-type ATPase B chain KDPB (potassium-translocating ATPase B chain) (ATP phosphohydrolase [potassium-transporting] B chain) (potassium binding and translocating subunit B) [K01547; EC 7.2.2.6]
  kdpC (MCAN_10371): potassium-transporting ATPase KdpC subunit [K01548]
  citE (MCAN_25371): putative citrate (PRO-3S)-lyase (beta subunit) CITE (citrase) (citratase) (citritase) (citridesmolase) (citrase aldolase) [K01644; EC 4.1.3.34]
  MCAN_31011: conserved hypothetical protein [K01644; EC 4.1.3.34]
  glnA3 (MCAN_18931): putative glutamine synthetase GLNA3 (glutamine synthase) (GS-I) [K01915; EC 6.3.1.2]
  glnA1 (MCAN_22431): glutamine synthetase GLNA1 (glutamine synthase) (GS-I) [K01915; EC 6.3.1.2]
  glnA2 (MCAN_22451): putative glutamine synthetase GLNA2 (glutamine synthase) (GS-II) [K01915; EC 6.3.1.2]
  glnA4 (MCAN_28821): putative glutamine synthetase GLNA4 (glutamine synthase) (GS-II) [K01915; EC 6.3.1.2]
  pstS3 (MCAN_09281): phosphate transport system substrate-binding protein [K02040]
  pstS2 (MCAN_09321): phosphate transport system substrate-binding protein [K02040]
  pstS1 (MCAN_09341): phosphate transport system substrate-binding protein [K02040]
  MCAN_14721: putative unidentified antibiotic-transport integral membrane ABC transporter [K02259; EC 1.17.99.9]
  MCAN_36791: conserved hypothetical protein [K02283; EC 7.4.2.8]
  dnaA (MCAN_00001): chromosomal replication initiator protein DNAA [K02313]
  glnB (MCAN_29401): nitrogen regulatory protein P-II 1 [K04751]
  htrA (MCAN_12371): putative serine protease HTRA (DEGP protein) [K04771; EC 3.4.21.107]
  kdpD (MCAN_10331): putative sensor protein KDPD [K07646; EC 2.7.13.3]
  mprB (MCAN_09871): putative two component sensor kinase MPRB [K07653; EC 2.7.13.3]
  mtrB (MCAN_32641): two component sensorY transduction histidine kinase MTRB [K07654; EC 2.7.13.3]
  prrB (MCAN_09021): two component sensor histidine kinase PRRB [K07655; EC 2.7.13.3]
  trcS (MCAN_10381): two component sensor histidine kinase TRCS [K07656; EC 2.7.13.3]
  kdpE (MCAN_10321): two-component system, OmpR family, KDP operon response regulator KdpE [K07667]
  mprA (MCAN_09861): two-component system, OmpR family, response regulator MprA [K07669]
  mtrA (MCAN_32651): two-component system, OmpR family, response regulator MtrA [K07670]
  prrA (MCAN_09031): two-component system, OmpR family, response regulator PrrA [K07671]
  trcR (MCAN_10391): two-component system, OmpR family, response regulator TrcR [K07672]
  devS (MCAN_31461): two component sensor histidine kinase DEVS [K07682; EC 2.7.13.3]
  narL (MCAN_08461): two-component system, NarL family, nitrate/nitrite response regulator NarL [K07684]
  devR (MCAN_31471): two-component system, NarL family, response regulator DevR [K07695]
  senX3 (MCAN_04901): putative two component sensor histidine kinase SENX3 [K07768; EC 2.7.13.3]
  regX3 (MCAN_04911): two-component system, OmpR family, response regulator RegX3 [K07776]
  pepD (MCAN_09881): putative serine protease PepD [K08372; EC 3.4.21.-]
  lpqR (MCAN_08401): putative conserved lipoprotein LPQR [K08641; EC 3.4.13.22]
  dctA (MCAN_24821): aerobic C4-dicarboxylate transport protein [K11103]
  ptpA (MCAN_22561): phosphotyrosine protein phosphatase PTPA (protein-tyrosine-phosphatase) (PTPase) (LMW phosphatase) [K25307; EC 3.1.3.48]
  MCAN_20501: putative histidine kinase response regulator [K27105; EC 2.7.13.3]
